NceranaePA08_1199 (maureencarey/paradigm): Fatty Acid Degradation
Organism: an organism or community that the file does not name
12 reactions and 2 genes.
The model file names no subsystems; reactions are grouped by the subsystem or pathway that their identifiers have in BiGG, VMH, KEGG or MetaCyc, so a group may be only a fragment of its pathway.

reaction | equation | compartment | EC | gene rule | PMID
Fatty acid  CoA ligase  tetradecanoate | ATP + Coenzyme A + Tetradecanoate (n-C14:0) => AMP + Diphosphate + Tetradecanoyl-CoA (n-C14:0CoA) | cytoplasm | - | AAJ76_700015829-t41_1-p1 | -
Fatty acid oxidation | 7 Coenzyme A + 7 H2O + Hexadecenoyl-CoA (n-C16:1CoA) + 7 Nicotinamide adenine dinucleotide + Nicotinamide adenine dinucleotide phosphate - reduced + 7 O2 => 8 Acetyl-CoA + 7 Hydrogen peroxide + 6 H+ + 7 Nicotinamide adenine dinucleotide - reduced + Nicotinamide adenine dinucleotide phosphate | cytoplasm | - | AAJ76_600069452-t41_1-p1 | -
Fatty acid oxidation  octanoyl CoA   peroxisomal | 3 Coenzyme A + 3 H2O + 3 Nicotinamide adenine dinucleotide + 3 O2 + Octanoyl-CoA (n-C8:0CoA) => 4 Acetyl-CoA + 3 Hydrogen peroxide + 3 H+ + 3 Nicotinamide adenine dinucleotide - reduced | cytoplasm | - | AAJ76_600069452-t41_1-p1 | -
Fatty acid oxidation | 6 Coenzyme A + 6 H2O + 6 Nicotinamide adenine dinucleotide + 5 O2 + Tetradecenoyl-CoA (n-C14:1CoA) => 7 Acetyl-CoA + 5 Hydrogen peroxide + 6 H+ + 6 Nicotinamide adenine dinucleotide - reduced | cytoplasm | - | AAJ76_600069452-t41_1-p1 | -
Fatty acid oxidation | 8 Coenzyme A + 8 H2O + 8 Nicotinamide adenine dinucleotide + 6 O2 + Octadecynoyl CoA n C182CoA => 9 Acetyl-CoA + 6 Hydrogen peroxide + 8 H+ + 8 Nicotinamide adenine dinucleotide - reduced | cytoplasm | - | AAJ76_600069452-t41_1-p1 | -
Fatty acid oxidation | 6 Coenzyme A + 6 H2O + 6 Nicotinamide adenine dinucleotide + Nicotinamide adenine dinucleotide phosphate - reduced + 6 O2 + Tetradecenoyl-CoA (n-C14:1CoA) => 7 Acetyl-CoA + 6 Hydrogen peroxide + 5 H+ + 6 Nicotinamide adenine dinucleotide - reduced + Nicotinamide adenine dinucleotide phosphate | cytoplasm | - | AAJ76_600069452-t41_1-p1 | -
Fatty acid oxidation | 7 Coenzyme A + 7 H2O + Hexadecenoyl-CoA (n-C16:1CoA) + 7 Nicotinamide adenine dinucleotide + 6 O2 => 8 Acetyl-CoA + 6 Hydrogen peroxide + 7 H+ + 7 Nicotinamide adenine dinucleotide - reduced | cytoplasm | - | AAJ76_600069452-t41_1-p1 | -
Fatty acid oxidation | 8 Coenzyme A + 8 H2O + 8 Nicotinamide adenine dinucleotide + Nicotinamide adenine dinucleotide phosphate - reduced + 8 O2 + Octadecenoyl-CoA (n-C18:1CoA) => 9 Acetyl-CoA + 8 Hydrogen peroxide + 7 H+ + 8 Nicotinamide adenine dinucleotide - reduced + Nicotinamide adenine dinucleotide phosphate | cytoplasm | - | AAJ76_600069452-t41_1-p1 | -
Fatty acid oxidation | 8 Coenzyme A + 8 H2O + 8 Nicotinamide adenine dinucleotide + 7 O2 + Octadecenoyl-CoA (n-C18:1CoA) => 9 Acetyl-CoA + 7 Hydrogen peroxide + 8 H+ + 8 Nicotinamide adenine dinucleotide - reduced | cytoplasm | - | AAJ76_600069452-t41_1-p1 | -
Fatty acid oxidation | 8 Coenzyme A + 8 H2O + 8 Nicotinamide adenine dinucleotide + 2 Nicotinamide adenine dinucleotide phosphate - reduced + 8 O2 + Octadecynoyl CoA n C182CoA => 9 Acetyl-CoA + 8 Hydrogen peroxide + 6 H+ + 8 Nicotinamide adenine dinucleotide - reduced + 2 Nicotinamide adenine dinucleotide phosphate | cytoplasm | - | AAJ76_600069452-t41_1-p1 | -
Fatty acid oxidation | 8 Coenzyme A + 8 H2O + 8 Nicotinamide adenine dinucleotide + Nicotinamide adenine dinucleotide phosphate - reduced + 7 O2 + Octadecynoyl CoA n C182CoA => 9 Acetyl-CoA + 7 Hydrogen peroxide + 7 H+ + 8 Nicotinamide adenine dinucleotide - reduced + Nicotinamide adenine dinucleotide phosphate | cytoplasm | - | AAJ76_600069452-t41_1-p1 | -
Fatty acid oxidation  tetradecansoyl CoA   peroxisomal | 3 Coenzyme A + 3 H2O + 3 Nicotinamide adenine dinucleotide + 3 O2 + Tetracosanoyl CoA n C240CoA => 3 Acetyl-CoA + 3 Hydrogen peroxide + 3 H+ + 3 Nicotinamide adenine dinucleotide - reduced + Stearoyl-CoA (n-C18:0CoA) | cytoplasm | - | AAJ76_600069452-t41_1-p1 | -

Genes: AAJ76_700015829-t41_1-p1, AAJ76_600069452-t41_1-p1